Cardiolipin Biosynthesis CL(15:0/a-17:0/a-17:0/i-17:0) (SMP0300738)

Organism: Mus musculus
Category: Metabolite Pathway / Metabolic

Summary:
Cardiolipin (CL) is an important component of the inner mitochondrial membrane where it constitutes about 20% of the total lipid composition. It is essential for the optimal function of numerous enzymes that are involved in mitochondrial energy metabolism (Wikipedia). Cardiolipin biosynthesis occurs mainly in the mitochondria, but there also exists an alternative synthesis route for CDP-diacylglycerol that takes place in the endoplasmic reticulum. This second route may supplement this pathway. All membrane-localized enzymes are coloured dark green in the image. First, dihydroxyacetone phosphate (or glycerone phosphate) from glycolysis is used by the cytosolic enzyme glycerol-3-phosphate dehydrogenase [NAD(+)] to synthesize sn-glycerol 3-phosphate. Second, the mitochondrial outer membrane enzyme glycerol-3-phosphate acyltransferase esterifies an acyl-group to the sn-1 position of sn-glycerol 3-phosphate to form 1-acyl-sn-glycerol 3-phosphate (lysophosphatidic acid or LPA). Third, the enzyme 1-acyl-sn-glycerol-3-phosphate acyltransferase converts LPA into phosphatidic acid (PA or 1,2-diacyl-sn-glycerol 3-phosphate) by esterifying an acyl-group to the sn-2 position of the glycerol backbone. PA is then transferred to the inner mitochondrial membrane to continue cardiolipin synthesis. Fourth, magnesium-dependent phosphatidate cytidylyltransferase catalyzes the conversion of PA into CDP-diacylglycerol. Fifth, CDP-diacylglycerol--glycerol-3-phosphate 3-phosphatidyltransferase synthesizes phosphatidylglycerophosphate (PGP). Sixth, phosphatidylglycerophosphatase and protein-tyrosine phosphatase dephosphorylates PGP to form phosphatidylglycerol (PG). Last, cardiolipin synthase catalyzes the synthesis of cardiolipin by transferring a phosphatidyl group from a second CDP-diacylglycerol to PG. It requires a divalent metal cation cofactor.

References:
PMID 3027100, PMID 3755721, PMID 3015943, PMID 1721057, PMID 16682971, PMID 16141072